Pathway: Fatty acid metabolism - Pectobacterium punjabense
KEGG pathway ppuj01212
Organism: Pectobacterium punjabense (Prokaryotes > Bacteria > Enterobacteria > Pectobacterium)
Genes are placed on KEGG's reference pathway by orthology. The organism may not use every step.
Class: Pathway map

Fatty acid biosynthesis, elongation (module M00083, complete in this genome):
(1) Acetyl-[acyl-carrier protein] + Malonyl-[acyl-carrier protein] => Acetoacetyl-[acp]. Acetyl-[acyl-carrier protein] + Malonyl-[acyl-carrier protein] <=> Acetoacetyl-[acp] + CO2 + Acyl-carrier protein (R04355, EC 2.3.1.179, 2.3.1.41). Catalysed by 3-oxoacyl-[acyl-carrier-protein] synthase I: fabB (E2566_14655); 3-oxoacyl-[acyl-carrier-protein] synthase II: fabF (E2566_12990).
(2) Acetoacetyl-[acp] => (3R)-3-Hydroxybutanoyl-[acyl-carrier protein]. (3R)-3-Hydroxybutanoyl-[acyl-carrier protein] + NADP+ <=> Acetoacetyl-[acp] + NADPH + H+ (R04533, EC 1.1.1.100). Catalysed by 3-oxoacyl-[acyl-carrier protein] reductase: fabG (E2566_13000).
(3) (3R)-3-Hydroxybutanoyl-[acyl-carrier protein] => But-2-enoyl-[acyl-carrier protein]. (3R)-3-Hydroxybutanoyl-[acyl-carrier protein] <=> But-2-enoyl-[acyl-carrier protein] + H2O (R04428, EC 4.2.1.59). Catalysed by 3-hydroxyacyl-[acyl-carrier protein] dehydratase / trans-2-decenoyl-[acyl-carrier protein] isomerase: fabA (E2566_13250); 3-hydroxyacyl-[acyl-carrier-protein] dehydratase: fabZ (E2566_05485).
(4) But-2-enoyl-[acyl-carrier protein] => Butyryl-[acp]. Butyryl-[acp] + NAD+ <=> But-2-enoyl-[acyl-carrier protein] + NADH + H+ (R04429, EC 1.3.1.9). Catalysed by enoyl-[acyl-carrier protein] reductase I: fabI (E2566_12115). Alternatively: Butyryl-[acp] + NADP+ <=> But-2-enoyl-[acyl-carrier protein] + NADPH + H+ (R04430, EC 1.3.1.10). Catalysed by enoyl-[acyl-carrier protein] reductase I: fabI.
(5) Butyryl-[acp] + Malonyl-[acyl-carrier protein] => 3-Oxohexanoyl-[acp]. Butyryl-[acp] + Malonyl-[acyl-carrier protein] <=> 3-Oxohexanoyl-[acp] + CO2 + Acyl-carrier protein (R04952, EC 2.3.1.179, 2.3.1.41). Catalysed by 3-oxoacyl-[acyl-carrier-protein] synthase I: fabB; 3-oxoacyl-[acyl-carrier-protein] synthase II: fabF.
(6) 3-Oxohexanoyl-[acp] => (3R)-3-Hydroxyhexanoyl-[acyl-carrier protein]. (3R)-3-Hydroxyhexanoyl-[acyl-carrier protein] + NADP+ <=> 3-Oxohexanoyl-[acp] + NADPH + H+ (R04953, EC 1.1.1.100). Catalysed by 3-oxoacyl-[acyl-carrier protein] reductase: fabG.
(7) (3R)-3-Hydroxyhexanoyl-[acyl-carrier protein] => trans-Hex-2-enoyl-[acp]. (3R)-3-Hydroxyhexanoyl-[acyl-carrier protein] <=> trans-Hex-2-enoyl-[acp] + H2O (R04954, EC 4.2.1.59). Catalysed by 3-hydroxyacyl-[acyl-carrier protein] dehydratase / trans-2-decenoyl-[acyl-carrier protein] isomerase: fabA; 3-hydroxyacyl-[acyl-carrier-protein] dehydratase: fabZ.
(8) trans-Hex-2-enoyl-[acp] => Hexanoyl-[acp]. Hexanoyl-[acp] + NAD+ <=> trans-Hex-2-enoyl-[acp] + NADH + H+ (R04955, EC 1.3.1.9). Catalysed by enoyl-[acyl-carrier protein] reductase I: fabI. Alternatively: Hexanoyl-[acp] + NADP+ <=> trans-Hex-2-enoyl-[acp] + NADPH + H+ (R04956, EC 1.3.1.10). Catalysed by enoyl-[acyl-carrier protein] reductase I: fabI.
(9) Hexanoyl-[acp] + Malonyl-[acyl-carrier protein] => 3-Oxooctanoyl-[acp]. Hexanoyl-[acp] + Malonyl-[acyl-carrier protein] <=> 3-Oxooctanoyl-[acp] + CO2 + Acyl-carrier protein (R04957, EC 2.3.1.179, 2.3.1.41). Catalysed by 3-oxoacyl-[acyl-carrier-protein] synthase I: fabB; 3-oxoacyl-[acyl-carrier-protein] synthase II: fabF.
(10) 3-Oxooctanoyl-[acp] => (3R)-3-Hydroxyoctanoyl-[acyl-carrier protein]. (3R)-3-Hydroxyoctanoyl-[acyl-carrier protein] + NADP+ <=> 3-Oxooctanoyl-[acp] + NADPH + H+ (R04536, EC 1.1.1.100). Catalysed by 3-oxoacyl-[acyl-carrier protein] reductase: fabG.
(11) (3R)-3-Hydroxyoctanoyl-[acyl-carrier protein] => trans-Oct-2-enoyl-[acp]. (3R)-3-Hydroxyoctanoyl-[acyl-carrier protein] <=> trans-Oct-2-enoyl-[acp] + H2O (R04537, EC 4.2.1.59). Catalysed by 3-hydroxyacyl-[acyl-carrier protein] dehydratase / trans-2-decenoyl-[acyl-carrier protein] isomerase: fabA; 3-hydroxyacyl-[acyl-carrier-protein] dehydratase: fabZ.
(12) trans-Oct-2-enoyl-[acp] => Octanoyl-[acp]. Octanoyl-[acp] + NAD+ <=> trans-Oct-2-enoyl-[acp] + NADH + H+ (R04958, EC 1.3.1.9). Catalysed by enoyl-[acyl-carrier protein] reductase I: fabI. Alternatively: Octanoyl-[acp] + NADP+ <=> trans-Oct-2-enoyl-[acp] + NADPH + H+ (R04959, EC 1.3.1.10). Catalysed by enoyl-[acyl-carrier protein] reductase I: fabI.
(13) Octanoyl-[acp] + Malonyl-[acyl-carrier protein] => 3-Oxodecanoyl-[acp]. Octanoyl-[acp] + Malonyl-[acyl-carrier protein] <=> 3-Oxodecanoyl-[acp] + CO2 + Acyl-carrier protein (R04960, EC 2.3.1.179, 2.3.1.41). Catalysed by 3-oxoacyl-[acyl-carrier-protein] synthase I: fabB; 3-oxoacyl-[acyl-carrier-protein] synthase II: fabF.
(14) 3-Oxodecanoyl-[acp] => (3R)-3-Hydroxydecanoyl-[acyl-carrier protein]. (3R)-3-Hydroxydecanoyl-[acyl-carrier protein] + NADP+ <=> 3-Oxodecanoyl-[acp] + NADPH (R04534, EC 1.1.1.100). Catalysed by 3-oxoacyl-[acyl-carrier protein] reductase: fabG.
(15) (3R)-3-Hydroxydecanoyl-[acyl-carrier protein] => trans-Dec-2-enoyl-[acp]. (3R)-3-Hydroxydecanoyl-[acyl-carrier protein] <=> trans-Dec-2-enoyl-[acp] + H2O (R04535, EC 4.2.1.59). Catalysed by 3-hydroxyacyl-[acyl-carrier protein] dehydratase / trans-2-decenoyl-[acyl-carrier protein] isomerase: fabA; 3-hydroxyacyl-[acyl-carrier-protein] dehydratase: fabZ.
(16) trans-Dec-2-enoyl-[acp] => Decanoyl-[acp]. Decanoyl-[acp] + NAD+ <=> trans-Dec-2-enoyl-[acp] + NADH + H+ (R04961, EC 1.3.1.9). Catalysed by enoyl-[acyl-carrier protein] reductase I: fabI. Alternatively: Decanoyl-[acp] + NADP+ <=> trans-Dec-2-enoyl-[acp] + NADPH + H+ (R04962, EC 1.3.1.10). Catalysed by enoyl-[acyl-carrier protein] reductase I: fabI.
(17) Decanoyl-[acp] + Malonyl-[acyl-carrier protein] => 3-Oxododecanoyl-[acp]. Decanoyl-[acp] + Malonyl-[acyl-carrier protein] <=> 3-Oxododecanoyl-[acp] + CO2 + Acyl-carrier protein (R04963, EC 2.3.1.179, 2.3.1.41). Catalysed by 3-oxoacyl-[acyl-carrier-protein] synthase I: fabB; 3-oxoacyl-[acyl-carrier-protein] synthase II: fabF.
(18) 3-Oxododecanoyl-[acp] => (3R)-3-Hydroxydodecanoyl-[acyl-carrier protein]. (3R)-3-Hydroxydodecanoyl-[acyl-carrier protein] + NADP+ <=> 3-Oxododecanoyl-[acp] + NADPH + H+ (R04964, EC 1.1.1.100). Catalysed by 3-oxoacyl-[acyl-carrier protein] reductase: fabG.
(19) (3R)-3-Hydroxydodecanoyl-[acyl-carrier protein] => trans-Dodec-2-enoyl-[acp]. (3R)-3-Hydroxydodecanoyl-[acyl-carrier protein] <=> trans-Dodec-2-enoyl-[acp] + H2O (R04965, EC 4.2.1.59). Catalysed by 3-hydroxyacyl-[acyl-carrier protein] dehydratase / trans-2-decenoyl-[acyl-carrier protein] isomerase: fabA; 3-hydroxyacyl-[acyl-carrier-protein] dehydratase: fabZ.
(20) trans-Dodec-2-enoyl-[acp] => Dodecanoyl-[acyl-carrier protein]. Dodecanoyl-[acyl-carrier protein] + NAD+ <=> trans-Dodec-2-enoyl-[acp] + NADH + H+ (R04724, EC 1.3.1.9). Catalysed by enoyl-[acyl-carrier protein] reductase I: fabI. Alternatively: Dodecanoyl-[acyl-carrier protein] + NADP+ <=> trans-Dodec-2-enoyl-[acp] + NADPH + H+ (R04725, EC 1.3.1.10). Catalysed by enoyl-[acyl-carrier protein] reductase I: fabI.
(21) Dodecanoyl-[acyl-carrier protein] + Malonyl-[acyl-carrier protein] => 3-Oxotetradecanoyl-[acp]. Dodecanoyl-[acyl-carrier protein] + Malonyl-[acyl-carrier protein] <=> 3-Oxotetradecanoyl-[acp] + CO2 + Acyl-carrier protein (R04726, EC 2.3.1.179, 2.3.1.41). Catalysed by 3-oxoacyl-[acyl-carrier-protein] synthase I: fabB; 3-oxoacyl-[acyl-carrier-protein] synthase II: fabF.
(22) 3-Oxotetradecanoyl-[acp] => (3R)-3-Hydroxytetradecanoyl-[acyl-carrier protein]. (3R)-3-Hydroxytetradecanoyl-[acyl-carrier protein] + NADP+ <=> 3-Oxotetradecanoyl-[acp] + NADPH + H+ (R04566, EC 1.1.1.100). Catalysed by 3-oxoacyl-[acyl-carrier protein] reductase: fabG.
(23) (3R)-3-Hydroxytetradecanoyl-[acyl-carrier protein] => trans-Tetradec-2-enoyl-[acp]. (3R)-3-Hydroxytetradecanoyl-[acyl-carrier protein] <=> trans-Tetradec-2-enoyl-[acp] + H2O (R04568, EC 4.2.1.59). Catalysed by 3-hydroxyacyl-[acyl-carrier protein] dehydratase / trans-2-decenoyl-[acyl-carrier protein] isomerase: fabA; 3-hydroxyacyl-[acyl-carrier-protein] dehydratase: fabZ.
(24) trans-Tetradec-2-enoyl-[acp] => Tetradecanoyl-[acp]. Tetradecanoyl-[acp] + NAD+ <=> trans-Tetradec-2-enoyl-[acp] + NADH + H+ (R04966, EC 1.3.1.9). Catalysed by enoyl-[acyl-carrier protein] reductase I: fabI. Alternatively: Tetradecanoyl-[acp] + NADP+ <=> trans-Tetradec-2-enoyl-[acp] + NADPH + H+ (R04967, EC 1.3.1.10). Catalysed by enoyl-[acyl-carrier protein] reductase I: fabI.
(25) Tetradecanoyl-[acp] + Malonyl-[acyl-carrier protein] => 3-Oxohexadecanoyl-[acp]. Tetradecanoyl-[acp] + Malonyl-[acyl-carrier protein] <=> 3-Oxohexadecanoyl-[acp] + CO2 + Acyl-carrier protein (R04968, EC 2.3.1.179, 2.3.1.41). Catalysed by 3-oxoacyl-[acyl-carrier-protein] synthase I: fabB; 3-oxoacyl-[acyl-carrier-protein] synthase II: fabF.
(26) 3-Oxohexadecanoyl-[acp] => (3R)-3-Hydroxypalmitoyl-[acyl-carrier protein]. (3R)-3-Hydroxypalmitoyl-[acyl-carrier protein] + NADP+ <=> 3-Oxohexadecanoyl-[acp] + NADPH + H+ (R04543, EC 1.1.1.100). Catalysed by 3-oxoacyl-[acyl-carrier protein] reductase: fabG.
(27) (3R)-3-Hydroxypalmitoyl-[acyl-carrier protein] => trans-Hexadec-2-enoyl-[acp]. (3R)-3-Hydroxypalmitoyl-[acyl-carrier protein] <=> trans-Hexadec-2-enoyl-[acp] + H2O (R04544, EC 4.2.1.59). Catalysed by 3-hydroxyacyl-[acyl-carrier protein] dehydratase / trans-2-decenoyl-[acyl-carrier protein] isomerase: fabA; 3-hydroxyacyl-[acyl-carrier-protein] dehydratase: fabZ.
(28) trans-Hexadec-2-enoyl-[acp] => Hexadecanoyl-[acp]. Hexadecanoyl-[acp] + NAD+ <=> trans-Hexadec-2-enoyl-[acp] + NADH + H+ (R04969, EC 1.3.1.9). Catalysed by enoyl-[acyl-carrier protein] reductase I: fabI. Alternatively: Hexadecanoyl-[acp] + NADP+ <=> trans-Hexadec-2-enoyl-[acp] + NADPH + H+ (R04970, EC 1.3.1.10). Catalysed by enoyl-[acyl-carrier protein] reductase I: fabI.

beta-Oxidation (module M00087, complete in this genome):
(1) Palmitoyl-CoA => trans-Hexadec-2-enoyl-CoA. Palmitoyl-CoA + FAD <=> trans-Hexadec-2-enoyl-CoA + FADH2 (R01279, EC 1.3.99.-). Catalysed by acyl-CoA dehydrogenase: E2566_16580.
(2) trans-Hexadec-2-enoyl-CoA <=> (S)-3-Hydroxyhexadecanoyl-CoA. (S)-3-Hydroxyhexadecanoyl-CoA <=> trans-Hexadec-2-enoyl-CoA + H2O (R04738, EC 4.2.1.17). Catalysed by 3-hydroxyacyl-CoA dehydrogenase / enoyl-CoA hydratase / 3-hydroxybutyryl-CoA epimerase: fadJ (E2566_14730); 3-hydroxyacyl-CoA dehydrogenase / enoyl-CoA hydratase / 3-hydroxybutyryl-CoA epimerase / enoyl-CoA isomerase: fadB (E2566_01135).
(3) (S)-3-Hydroxyhexadecanoyl-CoA <=> 3-Oxopalmitoyl-CoA. (S)-3-Hydroxyhexadecanoyl-CoA + NAD+ <=> 3-Oxopalmitoyl-CoA + NADH + H+ (R04737, EC 1.1.1.35). Catalysed by 3-hydroxyacyl-CoA dehydrogenase / enoyl-CoA hydratase / 3-hydroxybutyryl-CoA epimerase: fadJ; 3-hydroxyacyl-CoA dehydrogenase / enoyl-CoA hydratase / 3-hydroxybutyryl-CoA epimerase / enoyl-CoA isomerase: fadB.
(4) 3-Oxopalmitoyl-CoA <=> Tetradecanoyl-CoA + Acetyl-CoA. Tetradecanoyl-CoA + Acetyl-CoA <=> CoA + 3-Oxopalmitoyl-CoA (R03991, EC 2.3.1.16). Catalysed by acetyl-CoA acyltransferase: fadA (E2566_01130), fadI (E2566_14735).
(5) Tetradecanoyl-CoA => trans-Tetradec-2-enoyl-CoA. Tetradecanoyl-CoA + FAD <=> trans-Tetradec-2-enoyl-CoA + FADH2 (R03990, EC 1.3.99.-). Catalysed by acyl-CoA dehydrogenase: E2566_16580.
(6) trans-Tetradec-2-enoyl-CoA <=> (S)-3-Hydroxytetradecanoyl-CoA. (S)-3-Hydroxytetradecanoyl-CoA <=> trans-Tetradec-2-enoyl-CoA + H2O (R04740, EC 4.2.1.17). Catalysed by 3-hydroxyacyl-CoA dehydrogenase / enoyl-CoA hydratase / 3-hydroxybutyryl-CoA epimerase: fadJ; 3-hydroxyacyl-CoA dehydrogenase / enoyl-CoA hydratase / 3-hydroxybutyryl-CoA epimerase / enoyl-CoA isomerase: fadB.
(7) (S)-3-Hydroxytetradecanoyl-CoA <=> 3-Oxotetradecanoyl-CoA. (S)-3-Hydroxytetradecanoyl-CoA + NAD+ <=> 3-Oxotetradecanoyl-CoA + NADH (R04739, EC 1.1.1.35). Catalysed by 3-hydroxyacyl-CoA dehydrogenase / enoyl-CoA hydratase / 3-hydroxybutyryl-CoA epimerase: fadJ; 3-hydroxyacyl-CoA dehydrogenase / enoyl-CoA hydratase / 3-hydroxybutyryl-CoA epimerase / enoyl-CoA isomerase: fadB.
(8) 3-Oxotetradecanoyl-CoA <=> Lauroyl-CoA + Acetyl-CoA. Lauroyl-CoA + Acetyl-CoA <=> CoA + 3-Oxotetradecanoyl-CoA (R03858, EC 2.3.1.16). Catalysed by acetyl-CoA acyltransferase: fadA, fadI.
(9) Lauroyl-CoA => 2-trans-Dodecenoyl-CoA. Lauroyl-CoA + FAD <=> 2-trans-Dodecenoyl-CoA + FADH2 (R03857, EC 1.3.99.-). Catalysed by acyl-CoA dehydrogenase: E2566_16580.
(10) 2-trans-Dodecenoyl-CoA <=> (S)-3-Hydroxydodecanoyl-CoA. (S)-3-Hydroxydodecanoyl-CoA <=> 2-trans-Dodecenoyl-CoA + H2O (R04170, EC 4.2.1.17). Catalysed by 3-hydroxyacyl-CoA dehydrogenase / enoyl-CoA hydratase / 3-hydroxybutyryl-CoA epimerase: fadJ; 3-hydroxyacyl-CoA dehydrogenase / enoyl-CoA hydratase / 3-hydroxybutyryl-CoA epimerase / enoyl-CoA isomerase: fadB.
(11) (S)-3-Hydroxydodecanoyl-CoA <=> 3-Oxododecanoyl-CoA. (S)-3-Hydroxydodecanoyl-CoA + NAD+ <=> 3-Oxododecanoyl-CoA + NADH + H+ (R04741, EC 1.1.1.35). Catalysed by 3-hydroxyacyl-CoA dehydrogenase / enoyl-CoA hydratase / 3-hydroxybutyryl-CoA epimerase: fadJ; 3-hydroxyacyl-CoA dehydrogenase / enoyl-CoA hydratase / 3-hydroxybutyryl-CoA epimerase / enoyl-CoA isomerase: fadB.
(12) 3-Oxododecanoyl-CoA <=> Decanoyl-CoA + Acetyl-CoA. Decanoyl-CoA + Acetyl-CoA <=> CoA + 3-Oxododecanoyl-CoA (R04742, EC 2.3.1.16). Catalysed by acetyl-CoA acyltransferase: fadA, fadI.
(13) Decanoyl-CoA => trans-Dec-2-enoyl-CoA. Decanoyl-CoA + FAD <=> trans-Dec-2-enoyl-CoA + FADH2 (R04754, EC 1.3.99.-). Catalysed by acyl-CoA dehydrogenase: E2566_16580.
(14) trans-Dec-2-enoyl-CoA <=> (S)-Hydroxydecanoyl-CoA. (S)-Hydroxydecanoyl-CoA <=> trans-Dec-2-enoyl-CoA + H2O (R04744, EC 4.2.1.17). Catalysed by 3-hydroxyacyl-CoA dehydrogenase / enoyl-CoA hydratase / 3-hydroxybutyryl-CoA epimerase: fadJ; 3-hydroxyacyl-CoA dehydrogenase / enoyl-CoA hydratase / 3-hydroxybutyryl-CoA epimerase / enoyl-CoA isomerase: fadB.
(15) (S)-Hydroxydecanoyl-CoA <=> 3-Oxodecanoyl-CoA. Reaction R04743. No gene is listed for this step.
(16) 3-Oxodecanoyl-CoA <=> Octanoyl-CoA + Acetyl-CoA. Octanoyl-CoA + Acetyl-CoA <=> CoA + 3-Oxodecanoyl-CoA (R03778, EC 2.3.1.16). Catalysed by acetyl-CoA acyltransferase: fadA, fadI.
(17) Octanoyl-CoA => trans-Oct-2-enoyl-CoA. Octanoyl-CoA + FAD <=> trans-Oct-2-enoyl-CoA + FADH2 (R03777, EC 1.3.99.-). Catalysed by acyl-CoA dehydrogenase: E2566_16580.
(18) trans-Oct-2-enoyl-CoA <=> (S)-3-Hydroxyoctanoyl-CoA. (S)-3-Hydroxyoctanoyl-CoA <=> trans-Oct-2-enoyl-CoA + H2O (R04746, EC 4.2.1.17). Catalysed by 3-hydroxyacyl-CoA dehydrogenase / enoyl-CoA hydratase / 3-hydroxybutyryl-CoA epimerase: fadJ; 3-hydroxyacyl-CoA dehydrogenase / enoyl-CoA hydratase / 3-hydroxybutyryl-CoA epimerase / enoyl-CoA isomerase: fadB.
(19) (S)-3-Hydroxyoctanoyl-CoA <=> 3-Oxooctanoyl-CoA. (S)-3-Hydroxyoctanoyl-CoA + NAD+ <=> 3-Oxooctanoyl-CoA + NADH + H+ (R04745, EC 1.1.1.35). Catalysed by 3-hydroxyacyl-CoA dehydrogenase / enoyl-CoA hydratase / 3-hydroxybutyryl-CoA epimerase: fadJ; 3-hydroxyacyl-CoA dehydrogenase / enoyl-CoA hydratase / 3-hydroxybutyryl-CoA epimerase / enoyl-CoA isomerase: fadB.
(20) 3-Oxooctanoyl-CoA <=> Hexanoyl-CoA + Acetyl-CoA. Hexanoyl-CoA + Acetyl-CoA <=> CoA + 3-Oxooctanoyl-CoA (R04747, EC 2.3.1.16). Catalysed by acetyl-CoA acyltransferase: fadA, fadI.
(21) Hexanoyl-CoA => trans-Hex-2-enoyl-CoA. Hexanoyl-CoA + FAD <=> trans-Hex-2-enoyl-CoA + FADH2 (R04751, EC 1.3.99.-). Catalysed by acyl-CoA dehydrogenase: E2566_16580.
(22) trans-Hex-2-enoyl-CoA <=> (S)-Hydroxyhexanoyl-CoA. (S)-Hydroxyhexanoyl-CoA <=> trans-Hex-2-enoyl-CoA + H2O (R04749, EC 4.2.1.17). Catalysed by 3-hydroxyacyl-CoA dehydrogenase / enoyl-CoA hydratase / 3-hydroxybutyryl-CoA epimerase: fadJ; 3-hydroxyacyl-CoA dehydrogenase / enoyl-CoA hydratase / 3-hydroxybutyryl-CoA epimerase / enoyl-CoA isomerase: fadB.
(23) (S)-Hydroxyhexanoyl-CoA <=> 3-Oxohexanoyl-CoA. (S)-Hydroxyhexanoyl-CoA + NAD+ <=> 3-Oxohexanoyl-CoA + NADH + H+ (R04748, EC 1.1.1.35). Catalysed by 3-hydroxyacyl-CoA dehydrogenase / enoyl-CoA hydratase / 3-hydroxybutyryl-CoA epimerase: fadJ; 3-hydroxyacyl-CoA dehydrogenase / enoyl-CoA hydratase / 3-hydroxybutyryl-CoA epimerase / enoyl-CoA isomerase: fadB.
(24) 3-Oxohexanoyl-CoA <=> Butanoyl-CoA + Acetyl-CoA. Acetyl-CoA + Butanoyl-CoA <=> CoA + 3-Oxohexanoyl-CoA (R01177, EC 2.3.1.16, 2.3.1.9). Catalysed by acetyl-CoA C-acetyltransferase: E2566_06460; acetyl-CoA acyltransferase: fadA, fadI.
(25) Butanoyl-CoA <=> Crotonoyl-CoA. Butanoyl-CoA + FAD <=> FADH2 + Crotonoyl-CoA (R01175, EC 1.3.99.-). Catalysed by acyl-CoA dehydrogenase: E2566_16580.
(26) Crotonoyl-CoA <=> (S)-3-Hydroxybutanoyl-CoA. (S)-3-Hydroxybutanoyl-CoA <=> Crotonoyl-CoA + H2O (R03026, EC 4.2.1.17). Catalysed by 3-hydroxyacyl-CoA dehydrogenase / enoyl-CoA hydratase / 3-hydroxybutyryl-CoA epimerase: fadJ; 3-hydroxyacyl-CoA dehydrogenase / enoyl-CoA hydratase / 3-hydroxybutyryl-CoA epimerase / enoyl-CoA isomerase: fadB.
(27) (S)-3-Hydroxybutanoyl-CoA <=> Acetoacetyl-CoA. (S)-3-Hydroxybutanoyl-CoA + NAD+ <=> Acetoacetyl-CoA + NADH + H+ (R01975, EC 1.1.1.35). Catalysed by 3-hydroxyacyl-CoA dehydrogenase / enoyl-CoA hydratase / 3-hydroxybutyryl-CoA epimerase: fadJ; 3-hydroxyacyl-CoA dehydrogenase / enoyl-CoA hydratase / 3-hydroxybutyryl-CoA epimerase / enoyl-CoA isomerase: fadB.
(28) Acetoacetyl-CoA <=> Acetyl-CoA. 2 Acetyl-CoA <=> CoA + Acetoacetyl-CoA (R00238, EC 2.3.1.16, 2.3.1.9). Catalysed by acetyl-CoA C-acetyltransferase: E2566_06460; acetyl-CoA acyltransferase: fadA, fadI.

Fatty acid biosynthesis, initiation (module M00082, complete in this genome):
(1) Acetyl-CoA => Malonyl-CoA. ATP + Acetyl-CoA + HCO3- <=> ADP + Orthophosphate + Malonyl-CoA (R00742, EC 6.4.1.2). Catalysed by acetyl-CoA carboxylase, biotin carboxylase subunit: accC (E2566_01510); acetyl-CoA carboxylase carboxyl transferase subunit alpha: accA (E2566_05510); acetyl-CoA carboxylase carboxyl transferase subunit beta: accD (E2566_14610); acetyl-CoA carboxylase biotin carboxyl carrier protein: accB (E2566_01515).
(2) Malonyl-CoA => Malonyl-[acyl-carrier protein]. Malonyl-CoA + Acyl-carrier protein <=> CoA + Malonyl-[acyl-carrier protein] (R01626, EC 2.3.1.39). Catalysed by [acyl-carrier-protein] S-malonyltransferase: fabD (E2566_13005).
(3) From the substrate of step 1: Acetyl-CoA => Acetyl-[acyl-carrier protein]. Reaction R01624. No gene is listed for this step.
(4) Acetyl-[acyl-carrier protein] + Malonyl-[acyl-carrier protein] => Acetoacetyl-[acp]. Reaction R04355 (fabB, fabF), as in step 1 of module M00083.
Alternative to steps 3-4: Acetyl-CoA + Malonyl-[acyl-carrier protein] => Acetoacetyl-[acp]. Acetyl-CoA + Malonyl-[acyl-carrier protein] <=> Acetoacetyl-[acp] + CoA + CO2 (R10707, EC 2.3.1.180). Catalysed by 3-oxoacyl-[acyl-carrier-protein] synthase III: E2566_13010, E2566_21010.

Further reactions:
Hexadecanoic acid => Palmitoyl-CoA. ATP + Hexadecanoic acid + CoA <=> AMP + Palmitoyl-CoA + Diphosphate (R01280, EC 6.2.1.3). Catalysed by long-chain-fatty-acid---CoA ligase: fadD (E2566_10345), E2566_18230.
Hexadecanoyl-[acp] => 3-Oxostearoyl-[acp]. Hexadecanoyl-[acp] + Malonyl-[acyl-carrier protein] <=> 3-Oxostearoyl-[acp] + Acyl-carrier protein + CO2 (R07762, EC 2.3.1.179, 2.3.1.41). Catalysed by 3-oxoacyl-[acyl-carrier-protein] synthase I: fabB; 3-oxoacyl-[acyl-carrier-protein] synthase II: fabF.
3-Oxostearoyl-[acp] => (3R)-3-Hydroxyoctadecanoyl-[acyl-carrier protein]. 3-Oxostearoyl-[acp] + NADPH + H+ <=> (3R)-3-Hydroxyoctadecanoyl-[acyl-carrier protein] + NADP+ (R07763, EC 1.1.1.100). Catalysed by 3-oxoacyl-[acyl-carrier protein] reductase: fabG.
(3R)-3-Hydroxyoctadecanoyl-[acyl-carrier protein] => (2E)-Octadecenoyl-[acp]. (3R)-3-Hydroxyoctadecanoyl-[acyl-carrier protein] <=> (2E)-Octadecenoyl-[acp] + H2O (R07764, EC 2.3.1.-, 4.2.1.-). Catalysed by 3-hydroxyacyl-[acyl-carrier-protein] dehydratase: fabZ.
(2E)-Octadecenoyl-[acp] => Octadecanoyl-[acyl-carrier protein]. (2E)-Octadecenoyl-[acp] + NADH + H+ <=> Octadecanoyl-[acyl-carrier protein] + NAD+ (R07765, EC 1.3.1.9). Catalysed by enoyl-[acyl-carrier protein] reductase I: fabI.

Modules complete in this genome:
beta-Oxidation, acyl-CoA synthesis (M00086)
Fatty acid biosynthesis, initiation (M00082)
Fatty acid biosynthesis, elongation (M00083)
beta-Oxidation (M00087)
